A KEGG organism pathway
Organism: Vibrio crassostreae (Prokaryotes > Bacteria > other Gammaproteobacteria > Vibrio) (part 1 of 9)
Derived from the reference map by orthology, which does not show that the pathway is active here.

Reaction sequence 1
(1) Acetyl-[acyl-carrier protein] + Malonyl-[acyl-carrier protein] <=> Acetoacetyl-[acp]. Acetyl-[acyl-carrier protein] + Malonyl-[acyl-carrier protein] <=> Acetoacetyl-[acp] + CO2 + Acyl-carrier protein (R04355, EC 2.3.1.179, 2.3.1.41). Catalysed by 3-oxoacyl-[acyl-carrier-protein] synthase I: IS519_06400, fabB (IS519_15225); 3-oxoacyl-[acyl-carrier-protein] synthase II: IS519_06415, fabF (IS519_15805).
(2) Acetoacetyl-[acp] <=> (3R)-3-Hydroxybutanoyl-[acyl-carrier protein]. (3R)-3-Hydroxybutanoyl-[acyl-carrier protein] + NADP+ <=> Acetoacetyl-[acp] + NADPH + H+ (R04533, EC 1.1.1.100). Catalysed by 3-oxoacyl-[acyl-carrier protein] reductase: IS519_00795, fabG (IS519_06410), fabG (IS519_15795).
(3) (3R)-3-Hydroxybutanoyl-[acyl-carrier protein] <=> But-2-enoyl-[acyl-carrier protein]. (3R)-3-Hydroxybutanoyl-[acyl-carrier protein] <=> But-2-enoyl-[acyl-carrier protein] + H2O (R04428, EC 4.2.1.59). Catalysed by 3-hydroxyacyl-[acyl-carrier protein] dehydratase / trans-2-decenoyl-[acyl-carrier protein] isomerase: fabA (IS519_01620); 3-hydroxyacyl-[acyl-carrier-protein] dehydratase: fabZ (IS519_14520).
(4) But-2-enoyl-[acyl-carrier protein] <=> Butyryl-[acp]. Butyryl-[acp] + NAD+ <=> But-2-enoyl-[acyl-carrier protein] + NADH + H+ (R04429, EC 1.3.1.9). Catalysed by enoyl-[acyl-carrier protein] reductase / trans-2-enoyl-CoA reductase (NAD+): IS519_04080, IS519_21260.
(5) Butyryl-[acp] + Malonyl-[acyl-carrier protein] <=> 3-Oxohexanoyl-[acp]. Butyryl-[acp] + Malonyl-[acyl-carrier protein] <=> 3-Oxohexanoyl-[acp] + CO2 + Acyl-carrier protein (R04952, EC 2.3.1.179, 2.3.1.41). Catalysed by 3-oxoacyl-[acyl-carrier-protein] synthase I: IS519_06400, fabB; 3-oxoacyl-[acyl-carrier-protein] synthase II: IS519_06415, fabF.
(6) 3-Oxohexanoyl-[acp] <=> (3R)-3-Hydroxyhexanoyl-[acyl-carrier protein]. (3R)-3-Hydroxyhexanoyl-[acyl-carrier protein] + NADP+ <=> 3-Oxohexanoyl-[acp] + NADPH + H+ (R04953, EC 1.1.1.100). Catalysed by 3-oxoacyl-[acyl-carrier protein] reductase: IS519_00795, fabG.
(7) (3R)-3-Hydroxyhexanoyl-[acyl-carrier protein] <=> trans-Hex-2-enoyl-[acp]. (3R)-3-Hydroxyhexanoyl-[acyl-carrier protein] <=> trans-Hex-2-enoyl-[acp] + H2O (R04954, EC 4.2.1.59). Catalysed by 3-hydroxyacyl-[acyl-carrier protein] dehydratase / trans-2-decenoyl-[acyl-carrier protein] isomerase: fabA; 3-hydroxyacyl-[acyl-carrier-protein] dehydratase: fabZ.
(8) trans-Hex-2-enoyl-[acp] <=> Hexanoyl-[acp]. Hexanoyl-[acp] + NAD+ <=> trans-Hex-2-enoyl-[acp] + NADH + H+ (R04955, EC 1.3.1.9). Catalysed by enoyl-[acyl-carrier protein] reductase / trans-2-enoyl-CoA reductase (NAD+): IS519_04080, IS519_21260.
(9) Hexanoyl-[acp] + Malonyl-[acyl-carrier protein] <=> 3-Oxooctanoyl-[acp]. Hexanoyl-[acp] + Malonyl-[acyl-carrier protein] <=> 3-Oxooctanoyl-[acp] + CO2 + Acyl-carrier protein (R04957, EC 2.3.1.179, 2.3.1.41). Catalysed by 3-oxoacyl-[acyl-carrier-protein] synthase I: IS519_06400, fabB; 3-oxoacyl-[acyl-carrier-protein] synthase II: IS519_06415, fabF.
(10) 3-Oxooctanoyl-[acp] <=> (3R)-3-Hydroxyoctanoyl-[acyl-carrier protein]. (3R)-3-Hydroxyoctanoyl-[acyl-carrier protein] + NADP+ <=> 3-Oxooctanoyl-[acp] + NADPH + H+ (R04536, EC 1.1.1.100). Catalysed by 3-oxoacyl-[acyl-carrier protein] reductase: IS519_00795, fabG.
(11) (3R)-3-Hydroxyoctanoyl-[acyl-carrier protein] <=> trans-Oct-2-enoyl-[acp]. (3R)-3-Hydroxyoctanoyl-[acyl-carrier protein] <=> trans-Oct-2-enoyl-[acp] + H2O (R04537, EC 4.2.1.59). Catalysed by 3-hydroxyacyl-[acyl-carrier protein] dehydratase / trans-2-decenoyl-[acyl-carrier protein] isomerase: fabA; 3-hydroxyacyl-[acyl-carrier-protein] dehydratase: fabZ.
(12) trans-Oct-2-enoyl-[acp] <=> Octanoyl-[acp]. Octanoyl-[acp] + NAD+ <=> trans-Oct-2-enoyl-[acp] + NADH + H+ (R04958, EC 1.3.1.9). Catalysed by enoyl-[acyl-carrier protein] reductase / trans-2-enoyl-CoA reductase (NAD+): IS519_04080, IS519_21260.
(13) Octanoyl-[acp] + Malonyl-[acyl-carrier protein] <=> 3-Oxodecanoyl-[acp]. Octanoyl-[acp] + Malonyl-[acyl-carrier protein] <=> 3-Oxodecanoyl-[acp] + CO2 + Acyl-carrier protein (R04960, EC 2.3.1.179, 2.3.1.41). Catalysed by 3-oxoacyl-[acyl-carrier-protein] synthase I: IS519_06400, fabB; 3-oxoacyl-[acyl-carrier-protein] synthase II: IS519_06415, fabF.
(14) 3-Oxodecanoyl-[acp] <=> (3R)-3-Hydroxydecanoyl-[acyl-carrier protein]. (3R)-3-Hydroxydecanoyl-[acyl-carrier protein] + NADP+ <=> 3-Oxodecanoyl-[acp] + NADPH (R04534, EC 1.1.1.100). Catalysed by 3-oxoacyl-[acyl-carrier protein] reductase: IS519_00795, fabG.
(15) (3R)-3-Hydroxydecanoyl-[acyl-carrier protein] <=> trans-Dec-2-enoyl-[acp]. (3R)-3-Hydroxydecanoyl-[acyl-carrier protein] <=> trans-Dec-2-enoyl-[acp] + H2O (R04535, EC 4.2.1.59). Catalysed by 3-hydroxyacyl-[acyl-carrier protein] dehydratase / trans-2-decenoyl-[acyl-carrier protein] isomerase: fabA; 3-hydroxyacyl-[acyl-carrier-protein] dehydratase: fabZ.
(16) trans-Dec-2-enoyl-[acp] <=> Decanoyl-[acp]. Decanoyl-[acp] + NAD+ <=> trans-Dec-2-enoyl-[acp] + NADH + H+ (R04961, EC 1.3.1.9). Catalysed by enoyl-[acyl-carrier protein] reductase / trans-2-enoyl-CoA reductase (NAD+): IS519_04080, IS519_21260.
(17) Decanoyl-[acp] + Malonyl-[acyl-carrier protein] <=> 3-Oxododecanoyl-[acp]. Decanoyl-[acp] + Malonyl-[acyl-carrier protein] <=> 3-Oxododecanoyl-[acp] + CO2 + Acyl-carrier protein (R04963, EC 2.3.1.179, 2.3.1.41). Catalysed by 3-oxoacyl-[acyl-carrier-protein] synthase I: IS519_06400, fabB; 3-oxoacyl-[acyl-carrier-protein] synthase II: IS519_06415, fabF.
(18) 3-Oxododecanoyl-[acp] <=> (3R)-3-Hydroxydodecanoyl-[acyl-carrier protein]. (3R)-3-Hydroxydodecanoyl-[acyl-carrier protein] + NADP+ <=> 3-Oxododecanoyl-[acp] + NADPH + H+ (R04964, EC 1.1.1.100). Catalysed by 3-oxoacyl-[acyl-carrier protein] reductase: IS519_00795, fabG.
(19) (3R)-3-Hydroxydodecanoyl-[acyl-carrier protein] <=> trans-Dodec-2-enoyl-[acp]. (3R)-3-Hydroxydodecanoyl-[acyl-carrier protein] <=> trans-Dodec-2-enoyl-[acp] + H2O (R04965, EC 4.2.1.59). Catalysed by 3-hydroxyacyl-[acyl-carrier protein] dehydratase / trans-2-decenoyl-[acyl-carrier protein] isomerase: fabA; 3-hydroxyacyl-[acyl-carrier-protein] dehydratase: fabZ.
(20) trans-Dodec-2-enoyl-[acp] <=> Dodecanoyl-[acyl-carrier protein]. Dodecanoyl-[acyl-carrier protein] + NAD+ <=> trans-Dodec-2-enoyl-[acp] + NADH + H+ (R04724, EC 1.3.1.9). Catalysed by enoyl-[acyl-carrier protein] reductase / trans-2-enoyl-CoA reductase (NAD+): IS519_04080, IS519_21260.
(21) Dodecanoyl-[acyl-carrier protein] + Malonyl-[acyl-carrier protein] <=> 3-Oxotetradecanoyl-[acp]. Dodecanoyl-[acyl-carrier protein] + Malonyl-[acyl-carrier protein] <=> 3-Oxotetradecanoyl-[acp] + CO2 + Acyl-carrier protein (R04726, EC 2.3.1.179, 2.3.1.41). Catalysed by 3-oxoacyl-[acyl-carrier-protein] synthase I: IS519_06400, fabB; 3-oxoacyl-[acyl-carrier-protein] synthase II: IS519_06415, fabF.
(22) 3-Oxotetradecanoyl-[acp] <=> (3R)-3-Hydroxytetradecanoyl-[acyl-carrier protein]. (3R)-3-Hydroxytetradecanoyl-[acyl-carrier protein] + NADP+ <=> 3-Oxotetradecanoyl-[acp] + NADPH + H+ (R04566, EC 1.1.1.100). Catalysed by 3-oxoacyl-[acyl-carrier protein] reductase: IS519_00795, fabG.
(23) (3R)-3-Hydroxytetradecanoyl-[acyl-carrier protein] <=> trans-Tetradec-2-enoyl-[acp]. (3R)-3-Hydroxytetradecanoyl-[acyl-carrier protein] <=> trans-Tetradec-2-enoyl-[acp] + H2O (R04568, EC 4.2.1.59). Catalysed by 3-hydroxyacyl-[acyl-carrier protein] dehydratase / trans-2-decenoyl-[acyl-carrier protein] isomerase: fabA; 3-hydroxyacyl-[acyl-carrier-protein] dehydratase: fabZ.
(24) trans-Tetradec-2-enoyl-[acp] <=> Tetradecanoyl-[acp]. Tetradecanoyl-[acp] + NAD+ <=> trans-Tetradec-2-enoyl-[acp] + NADH + H+ (R04966, EC 1.3.1.9). Catalysed by enoyl-[acyl-carrier protein] reductase / trans-2-enoyl-CoA reductase (NAD+): IS519_04080, IS519_21260.
(25) Tetradecanoyl-[acp] + Malonyl-[acyl-carrier protein] <=> 3-Oxohexadecanoyl-[acp]. Tetradecanoyl-[acp] + Malonyl-[acyl-carrier protein] <=> 3-Oxohexadecanoyl-[acp] + CO2 + Acyl-carrier protein (R04968, EC 2.3.1.179, 2.3.1.41). Catalysed by 3-oxoacyl-[acyl-carrier-protein] synthase I: IS519_06400, fabB; 3-oxoacyl-[acyl-carrier-protein] synthase II: IS519_06415, fabF.
(26) 3-Oxohexadecanoyl-[acp] <=> (3R)-3-Hydroxypalmitoyl-[acyl-carrier protein]. (3R)-3-Hydroxypalmitoyl-[acyl-carrier protein] + NADP+ <=> 3-Oxohexadecanoyl-[acp] + NADPH + H+ (R04543, EC 1.1.1.100). Catalysed by 3-oxoacyl-[acyl-carrier protein] reductase: IS519_00795, fabG.
(27) (3R)-3-Hydroxypalmitoyl-[acyl-carrier protein] <=> trans-Hexadec-2-enoyl-[acp]. (3R)-3-Hydroxypalmitoyl-[acyl-carrier protein] <=> trans-Hexadec-2-enoyl-[acp] + H2O (R04544, EC 4.2.1.59). Catalysed by 3-hydroxyacyl-[acyl-carrier protein] dehydratase / trans-2-decenoyl-[acyl-carrier protein] isomerase: fabA; 3-hydroxyacyl-[acyl-carrier-protein] dehydratase: fabZ.
(28) trans-Hexadec-2-enoyl-[acp] <=> Hexadecanoyl-[acp]. Hexadecanoyl-[acp] + NAD+ <=> trans-Hexadec-2-enoyl-[acp] + NADH + H+ (R04969, EC 1.3.1.9). Catalysed by enoyl-[acyl-carrier protein] reductase / trans-2-enoyl-CoA reductase (NAD+): IS519_04080, IS519_21260.

Reaction sequence 2 (genes listed for only part of it)
(1) Palmitoyl-CoA <=> trans-Hexadec-2-enoyl-CoA. Palmitoyl-CoA + FAD <=> trans-Hexadec-2-enoyl-CoA + FADH2 (R01279, EC 1.3.99.-). Catalysed by acyl-CoA dehydrogenase: IS519_04085, fadE (IS519_14605).
(2) trans-Hexadec-2-enoyl-CoA <=> (S)-3-Hydroxyhexadecanoyl-CoA. (S)-3-Hydroxyhexadecanoyl-CoA <=> trans-Hexadec-2-enoyl-CoA + H2O (R04738, EC 4.2.1.17). Catalysed by 3-hydroxyacyl-CoA dehydrogenase / enoyl-CoA hydratase / 3-hydroxybutyryl-CoA epimerase: fadJ (IS519_05955); 3-hydroxyacyl-CoA dehydrogenase / enoyl-CoA hydratase / 3-hydroxybutyryl-CoA epimerase / enoyl-CoA isomerase: fadB (IS519_10565), fadB (IS519_20115).
(3) (S)-3-Hydroxyhexadecanoyl-CoA <=> 3-Oxopalmitoyl-CoA. (S)-3-Hydroxyhexadecanoyl-CoA + NAD+ <=> 3-Oxopalmitoyl-CoA + NADH + H+ (R04737, EC 1.1.1.35). Catalysed by 3-hydroxyacyl-CoA dehydrogenase / enoyl-CoA hydratase / 3-hydroxybutyryl-CoA epimerase: fadJ; 3-hydroxyacyl-CoA dehydrogenase / enoyl-CoA hydratase / 3-hydroxybutyryl-CoA epimerase / enoyl-CoA isomerase: fadB.
(4) 3-Oxopalmitoyl-CoA <=> Tetradecanoyl-CoA + Acetyl-CoA. Tetradecanoyl-CoA + Acetyl-CoA <=> CoA + 3-Oxopalmitoyl-CoA (R03991, EC 2.3.1.16). Catalysed by acetyl-CoA acyltransferase: fadI (IS519_05960), fadA (IS519_10560), fadA (IS519_20120).
(5) Tetradecanoyl-CoA <=> trans-Tetradec-2-enoyl-CoA. Tetradecanoyl-CoA + FAD <=> trans-Tetradec-2-enoyl-CoA + FADH2 (R03990, EC 1.3.99.-). Catalysed by acyl-CoA dehydrogenase: IS519_04085, fadE.
(6) trans-Tetradec-2-enoyl-CoA <=> (S)-3-Hydroxytetradecanoyl-CoA. (S)-3-Hydroxytetradecanoyl-CoA <=> trans-Tetradec-2-enoyl-CoA + H2O (R04740, EC 4.2.1.17). Catalysed by 3-hydroxyacyl-CoA dehydrogenase / enoyl-CoA hydratase / 3-hydroxybutyryl-CoA epimerase: fadJ; 3-hydroxyacyl-CoA dehydrogenase / enoyl-CoA hydratase / 3-hydroxybutyryl-CoA epimerase / enoyl-CoA isomerase: fadB.
(7) (S)-3-Hydroxytetradecanoyl-CoA <=> 3-Oxotetradecanoyl-CoA. (S)-3-Hydroxytetradecanoyl-CoA + NAD+ <=> 3-Oxotetradecanoyl-CoA + NADH (R04739, EC 1.1.1.35). Catalysed by 3-hydroxyacyl-CoA dehydrogenase / enoyl-CoA hydratase / 3-hydroxybutyryl-CoA epimerase: fadJ; 3-hydroxyacyl-CoA dehydrogenase / enoyl-CoA hydratase / 3-hydroxybutyryl-CoA epimerase / enoyl-CoA isomerase: fadB.
(8) 3-Oxotetradecanoyl-CoA <=> Lauroyl-CoA + Acetyl-CoA. Lauroyl-CoA + Acetyl-CoA <=> CoA + 3-Oxotetradecanoyl-CoA (R03858, EC 2.3.1.16). Catalysed by acetyl-CoA acyltransferase: fadI, fadA.
(9) Lauroyl-CoA <=> 2-trans-Dodecenoyl-CoA. Lauroyl-CoA + FAD <=> 2-trans-Dodecenoyl-CoA + FADH2 (R03857, EC 1.3.99.-). Catalysed by acyl-CoA dehydrogenase: IS519_04085, fadE.
(10) 2-trans-Dodecenoyl-CoA <=> (S)-3-Hydroxydodecanoyl-CoA. (S)-3-Hydroxydodecanoyl-CoA <=> 2-trans-Dodecenoyl-CoA + H2O (R04170, EC 4.2.1.17). Catalysed by 3-hydroxyacyl-CoA dehydrogenase / enoyl-CoA hydratase / 3-hydroxybutyryl-CoA epimerase: fadJ; 3-hydroxyacyl-CoA dehydrogenase / enoyl-CoA hydratase / 3-hydroxybutyryl-CoA epimerase / enoyl-CoA isomerase: fadB.
(11) (S)-3-Hydroxydodecanoyl-CoA <=> 3-Oxododecanoyl-CoA. (S)-3-Hydroxydodecanoyl-CoA + NAD+ <=> 3-Oxododecanoyl-CoA + NADH + H+ (R04741, EC 1.1.1.35). Catalysed by 3-hydroxyacyl-CoA dehydrogenase / enoyl-CoA hydratase / 3-hydroxybutyryl-CoA epimerase: fadJ; 3-hydroxyacyl-CoA dehydrogenase / enoyl-CoA hydratase / 3-hydroxybutyryl-CoA epimerase / enoyl-CoA isomerase: fadB.
(12) 3-Oxododecanoyl-CoA <=> Decanoyl-CoA + Acetyl-CoA. Decanoyl-CoA + Acetyl-CoA <=> CoA + 3-Oxododecanoyl-CoA (R04742, EC 2.3.1.16). Catalysed by acetyl-CoA acyltransferase: fadI, fadA.
(13) Decanoyl-CoA <=> trans-Dec-2-enoyl-CoA. Decanoyl-CoA + FAD <=> trans-Dec-2-enoyl-CoA + FADH2 (R04754, EC 1.3.99.-). Catalysed by acyl-CoA dehydrogenase: IS519_04085, fadE.
(14) trans-Dec-2-enoyl-CoA <=> (S)-Hydroxydecanoyl-CoA. (S)-Hydroxydecanoyl-CoA <=> trans-Dec-2-enoyl-CoA + H2O (R04744, EC 4.2.1.17). Catalysed by 3-hydroxyacyl-CoA dehydrogenase / enoyl-CoA hydratase / 3-hydroxybutyryl-CoA epimerase: fadJ; 3-hydroxyacyl-CoA dehydrogenase / enoyl-CoA hydratase / 3-hydroxybutyryl-CoA epimerase / enoyl-CoA isomerase: fadB.
(15) (S)-Hydroxydecanoyl-CoA <=> 3-Oxodecanoyl-CoA. Reaction R04743. No gene is listed for this step.
(16) 3-Oxodecanoyl-CoA <=> Octanoyl-CoA + Acetyl-CoA. Octanoyl-CoA + Acetyl-CoA <=> CoA + 3-Oxodecanoyl-CoA (R03778, EC 2.3.1.16). Catalysed by acetyl-CoA acyltransferase: fadI, fadA.
(17) Octanoyl-CoA <=> trans-Oct-2-enoyl-CoA. Octanoyl-CoA + FAD <=> trans-Oct-2-enoyl-CoA + FADH2 (R03777, EC 1.3.99.-). Catalysed by acyl-CoA dehydrogenase: IS519_04085, fadE.
(18) trans-Oct-2-enoyl-CoA <=> (S)-3-Hydroxyoctanoyl-CoA. (S)-3-Hydroxyoctanoyl-CoA <=> trans-Oct-2-enoyl-CoA + H2O (R04746, EC 4.2.1.17). Catalysed by 3-hydroxyacyl-CoA dehydrogenase / enoyl-CoA hydratase / 3-hydroxybutyryl-CoA epimerase: fadJ; 3-hydroxyacyl-CoA dehydrogenase / enoyl-CoA hydratase / 3-hydroxybutyryl-CoA epimerase / enoyl-CoA isomerase: fadB.
(19) (S)-3-Hydroxyoctanoyl-CoA <=> 3-Oxooctanoyl-CoA. (S)-3-Hydroxyoctanoyl-CoA + NAD+ <=> 3-Oxooctanoyl-CoA + NADH + H+ (R04745, EC 1.1.1.35). Catalysed by 3-hydroxyacyl-CoA dehydrogenase / enoyl-CoA hydratase / 3-hydroxybutyryl-CoA epimerase: fadJ; 3-hydroxyacyl-CoA dehydrogenase / enoyl-CoA hydratase / 3-hydroxybutyryl-CoA epimerase / enoyl-CoA isomerase: fadB.
(20) 3-Oxooctanoyl-CoA <=> Hexanoyl-CoA + Acetyl-CoA. Hexanoyl-CoA + Acetyl-CoA <=> CoA + 3-Oxooctanoyl-CoA (R04747, EC 2.3.1.16). Catalysed by acetyl-CoA acyltransferase: fadI, fadA.
(21) Hexanoyl-CoA <=> trans-Hex-2-enoyl-CoA. Hexanoyl-CoA + FAD <=> trans-Hex-2-enoyl-CoA + FADH2 (R04751, EC 1.3.99.-). Catalysed by acyl-CoA dehydrogenase: IS519_04085, fadE.
(22) trans-Hex-2-enoyl-CoA <=> (S)-Hydroxyhexanoyl-CoA. (S)-Hydroxyhexanoyl-CoA <=> trans-Hex-2-enoyl-CoA + H2O (R04749, EC 4.2.1.17). Catalysed by 3-hydroxyacyl-CoA dehydrogenase / enoyl-CoA hydratase / 3-hydroxybutyryl-CoA epimerase: fadJ; 3-hydroxyacyl-CoA dehydrogenase / enoyl-CoA hydratase / 3-hydroxybutyryl-CoA epimerase / enoyl-CoA isomerase: fadB.
(23) (S)-Hydroxyhexanoyl-CoA <=> 3-Oxohexanoyl-CoA. (S)-Hydroxyhexanoyl-CoA + NAD+ <=> 3-Oxohexanoyl-CoA + NADH + H+ (R04748, EC 1.1.1.35). Catalysed by 3-hydroxyacyl-CoA dehydrogenase / enoyl-CoA hydratase / 3-hydroxybutyryl-CoA epimerase: fadJ; 3-hydroxyacyl-CoA dehydrogenase / enoyl-CoA hydratase / 3-hydroxybutyryl-CoA epimerase / enoyl-CoA isomerase: fadB.
(24) 3-Oxohexanoyl-CoA <=> Butanoyl-CoA + Acetyl-CoA. Acetyl-CoA + Butanoyl-CoA <=> CoA + 3-Oxohexanoyl-CoA (R01177, EC 2.3.1.16, 2.3.1.9). Catalysed by acetyl-CoA C-acetyltransferase: IS519_20550; acetyl-CoA acyltransferase: fadI, fadA.
(25) Butanoyl-CoA <=> Crotonoyl-CoA. Butanoyl-CoA + FAD <=> FADH2 + Crotonoyl-CoA (R01175, EC 1.3.99.-). Catalysed by acyl-CoA dehydrogenase: IS519_04085, fadE.
(26) Crotonoyl-CoA <=> (S)-3-Hydroxybutanoyl-CoA. (S)-3-Hydroxybutanoyl-CoA <=> Crotonoyl-CoA + H2O (R03026, EC 4.2.1.17). Catalysed by 3-hydroxyacyl-CoA dehydrogenase / enoyl-CoA hydratase / 3-hydroxybutyryl-CoA epimerase: fadJ; 3-hydroxyacyl-CoA dehydrogenase / enoyl-CoA hydratase / 3-hydroxybutyryl-CoA epimerase / enoyl-CoA isomerase: fadB.
(27) (S)-3-Hydroxybutanoyl-CoA <=> Acetoacetyl-CoA. (S)-3-Hydroxybutanoyl-CoA + NAD+ <=> Acetoacetyl-CoA + NADH + H+ (R01975, EC 1.1.1.35). Catalysed by 3-hydroxyacyl-CoA dehydrogenase / enoyl-CoA hydratase / 3-hydroxybutyryl-CoA epimerase: fadJ; 3-hydroxyacyl-CoA dehydrogenase / enoyl-CoA hydratase / 3-hydroxybutyryl-CoA epimerase / enoyl-CoA isomerase: fadB.
(28) Acetoacetyl-CoA <=> Acetyl-CoA. 2 Acetyl-CoA <=> CoA + Acetoacetyl-CoA (R00238, EC 2.3.1.16, 2.3.1.9). Catalysed by acetyl-CoA C-acetyltransferase: IS519_20550; acetyl-CoA acyltransferase: fadI, fadA.

Reaction sequence 3 (genes listed for only part of it)
(1) GTP <=> Formamidopyrimidine nucleoside triphosphate. GTP + H2O <=> Formamidopyrimidine nucleoside triphosphate (R00428, EC 3.5.4.16). Catalysed by GTP cyclohydrolase IA: folE (IS519_19950), folE (IS519_24565).
(2) Formamidopyrimidine nucleoside triphosphate <=> 2,5-Diaminopyrimidine nucleoside triphosphate. Formamidopyrimidine nucleoside triphosphate + H2O <=> 2,5-Diaminopyrimidine nucleoside triphosphate + Formate (R05046, EC 3.5.4.16). Catalysed by GTP cyclohydrolase IA: folE.
(3) 2,5-Diaminopyrimidine nucleoside triphosphate <=> 2,5-Diamino-6-(5'-triphosphoryl-3',4'-trihydroxy-2'-oxopentyl)-amino-4-oxopyrimidine (R05048, EC 3.5.4.16). Catalysed by GTP cyclohydrolase IA: folE.
(4) 2,5-Diamino-6-(5'-triphosphoryl-3',4'-trihydroxy-2'-oxopentyl)-amino-4-oxopyrimidine <=> 7,8-Dihydroneopterin 3'-triphosphate. 7,8-Dihydroneopterin 3'-triphosphate + H2O <=> 2,5-Diamino-6-(5'-triphosphoryl-3',4'-trihydroxy-2'-oxopentyl)-amino-4-oxopyrimidine (R04639, EC 3.5.4.16). Catalysed by GTP cyclohydrolase IA: folE.
(5) 7,8-Dihydroneopterin 3'-triphosphate <=> Dihydroneopterin phosphate. 7,8-Dihydroneopterin 3'-triphosphate + H2O <=> Dihydroneopterin phosphate + Diphosphate (R04638, EC 3.6.1.67). Catalysed by dihydroneopterin triphosphate diphosphatase: IS519_23710.
(6) Dihydroneopterin phosphate <=> 7,8-Dihydroneopterin. Reaction R04621. No gene is listed for this step.
(7) 7,8-Dihydroneopterin <=> 6-(Hydroxymethyl)-7,8-dihydropterin. 7,8-Dihydroneopterin <=> Glycolaldehyde + 6-(Hydroxymethyl)-7,8-dihydropterin (R03504, EC 4.1.2.25). Catalysed by 7,8-dihydroneopterin aldolase/epimerase/oxygenase: folB (IS519_08295).
(8) 6-(Hydroxymethyl)-7,8-dihydropterin <=> 6-Hydroxymethyl-7,8-dihydropterin diphosphate. ATP + 6-(Hydroxymethyl)-7,8-dihydropterin <=> AMP + 6-Hydroxymethyl-7,8-dihydropterin diphosphate (R03503, EC 2.7.6.3). Catalysed by 2-amino-4-hydroxy-6-hydroxymethyldihydropteridine diphosphokinase: folK (IS519_08290), folK (IS519_13340), folK (IS519_24575).
(9) From the product of step 7: 6-(Hydroxymethyl)-7,8-dihydropterin <=> Dihydropteroate. 6-(Hydroxymethyl)-7,8-dihydropterin + 4-Aminobenzoate <=> Dihydropteroate + H2O (R03066, EC 2.5.1.15). Catalysed by dihydropteroate synthase: folP (IS519_13695).
(10) From the product of step 8: 6-Hydroxymethyl-7,8-dihydropterin diphosphate <=> Dihydropteroate. 6-Hydroxymethyl-7,8-dihydropterin diphosphate + 4-Aminobenzoate <=> Diphosphate + Dihydropteroate (R03067, EC 2.5.1.15). Catalysed by dihydropteroate synthase: folP.
(11) Dihydropteroate <=> Dihydrofolate. ATP + Dihydropteroate + L-Glutamate <=> ADP + Orthophosphate + Dihydrofolate (R02237, EC 6.3.2.12, 6.3.2.17). Catalysed by dihydrofolate synthase / folylpolyglutamate synthase: folC (IS519_15255).
(12) Dihydrofolate <=> Tetrahydrofolate. Tetrahydrofolate + NAD+ <=> Dihydrofolate + NADH + H+ (R00936, EC 1.5.1.3). Catalysed by dihydrofolate reductase: folA (IS519_08480); dihydromonapterin reductase / dihydrofolate reductase: folM (IS519_24560). Alternatively: Tetrahydrofolate + NADP+ <=> Dihydrofolate + NADPH + H+ (R00939, EC 1.5.1.3). Catalysed by dihydrofolate reductase: folA; dihydromonapterin reductase / dihydrofolate reductase: folM.

Reaction sequence 4
(1) 5-Phospho-alpha-D-ribose 1-diphosphate + L-Glutamine <=> 5-Phosphoribosylamine. 5-Phosphoribosylamine + Diphosphate + L-Glutamate <=> L-Glutamine + 5-Phospho-alpha-D-ribose 1-diphosphate + H2O (R01072, EC 2.4.2.14). Catalysed by amidophosphoribosyltransferase: purF (IS519_15270).
(2) 5-Phosphoribosylamine <=> 5'-Phosphoribosylglycinamide. ATP + 5-Phosphoribosylamine + Glycine <=> ADP + Orthophosphate + 5'-Phosphoribosylglycinamide (R04144, EC 6.3.4.13). Catalysed by phosphoribosylamine---glycine ligase: purD (IS519_11415).
(3) 5'-Phosphoribosylglycinamide <=> 5'-Phosphoribosyl-N-formylglycinamide. 10-Formyltetrahydrofolate + 5'-Phosphoribosylglycinamide <=> Tetrahydrofolate + 5'-Phosphoribosyl-N-formylglycinamide (R04325, EC 2.1.2.2). Catalysed by phosphoribosylglycinamide formyltransferase 1: purN (IS519_14620). Alternatively: Formate + ATP + 5'-Phosphoribosylglycinamide <=> ADP + Orthophosphate + 5'-Phosphoribosyl-N-formylglycinamide (R06974, EC 6.3.1.21). Catalysed by phosphoribosylglycinamide formyltransferase 2: purT (IS519_03365).
(4) 5'-Phosphoribosyl-N-formylglycinamide <=> 2-(Formamido)-N1-(5'-phosphoribosyl)acetamidine. ATP + 5'-Phosphoribosyl-N-formylglycinamide + L-Glutamine + H2O <=> ADP + Orthophosphate + 2-(Formamido)-N1-(5'-phosphoribosyl)acetamidine + L-Glutamate (R04463, EC 6.3.5.3). Catalysed by phosphoribosylformylglycinamidine synthase: purL (IS519_06950).
(5) 2-(Formamido)-N1-(5'-phosphoribosyl)acetamidine <=> Aminoimidazole ribotide. ATP + 2-(Formamido)-N1-(5'-phosphoribosyl)acetamidine <=> ADP + Orthophosphate + Aminoimidazole ribotide (R04208, EC 6.3.3.1). Catalysed by phosphoribosylformylglycinamidine cyclo-ligase: purM (IS519_14625).
(6) Aminoimidazole ribotide <=> 5-Carboxyamino-1-(5-phospho-D-ribosyl)imidazole. ATP + Aminoimidazole ribotide + HCO3- <=> ADP + Orthophosphate + 5-Carboxyamino-1-(5-phospho-D-ribosyl)imidazole (R07404, EC 6.3.4.18). Catalysed by 5-(carboxyamino)imidazole ribonucleotide synthase: IS519_10230.
(7) 5-Carboxyamino-1-(5-phospho-D-ribosyl)imidazole <=> 1-(5-Phospho-D-ribosyl)-5-amino-4-imidazolecarboxylate (R07405, EC 5.4.99.18). Catalysed by 5-(carboxyamino)imidazole ribonucleotide mutase: purE (IS519_10225).
(8) 1-(5-Phospho-D-ribosyl)-5-amino-4-imidazolecarboxylate <=> 1-(5'-Phosphoribosyl)-5-amino-4-(N-succinocarboxamide)-imidazole. ATP + 1-(5-Phospho-D-ribosyl)-5-amino-4-imidazolecarboxylate + L-Aspartate <=> ADP + Orthophosphate + 1-(5'-Phosphoribosyl)-5-amino-4-(N-succinocarboxamide)-imidazole (R04591, EC 6.3.2.6). Catalysed by phosphoribosylaminoimidazole-succinocarboxamide synthase: IS519_00515.
(9) 1-(5'-Phosphoribosyl)-5-amino-4-(N-succinocarboxamide)-imidazole <=> 1-(5'-Phosphoribosyl)-5-amino-4-imidazolecarboxamide. 1-(5'-Phosphoribosyl)-5-amino-4-(N-succinocarboxamide)-imidazole <=> Fumarate + 1-(5'-Phosphoribosyl)-5-amino-4-imidazolecarboxamide (R04559, EC 4.3.2.2). Catalysed by adenylosuccinate lyase: purB (IS519_04805).
(10) 1-(5'-Phosphoribosyl)-5-amino-4-imidazolecarboxamide <=> 1-(5'-Phosphoribosyl)-5-formamido-4-imidazolecarboxamide. 10-Formyltetrahydrofolate + 1-(5'-Phosphoribosyl)-5-amino-4-imidazolecarboxamide <=> Tetrahydrofolate + 1-(5'-Phosphoribosyl)-5-formamido-4-imidazolecarboxamide (R04560, EC 2.1.2.3). Catalysed by phosphoribosylaminoimidazolecarboxamide formyltransferase / IMP cyclohydrolase: purH (IS519_11420).
(11) 1-(5'-Phosphoribosyl)-5-formamido-4-imidazolecarboxamide <=> IMP. IMP + H2O <=> 1-(5'-Phosphoribosyl)-5-formamido-4-imidazolecarboxamide (R01127, EC 3.5.4.10). Catalysed by phosphoribosylaminoimidazolecarboxamide formyltransferase / IMP cyclohydrolase: purH.

Reaction sequence 5
(1) beta-D-Glucose 6-phosphate <=> D-Glucono-1,5-lactone 6-phosphate. beta-D-Glucose 6-phosphate + NADP+ <=> D-Glucono-1,5-lactone 6-phosphate + NADPH + H+ (R02736, EC 1.1.1.363, 1.1.1.49). Catalysed by glucose-6-phosphate 1-dehydrogenase: IS519_01115. Alternatively: beta-D-Glucose 6-phosphate + NAD+ <=> D-Glucono-1,5-lactone 6-phosphate + NADH + H+ (R10907, EC 1.1.1.363). Catalysed by glucose-6-phosphate 1-dehydrogenase: IS519_01115.
(2) D-Glucono-1,5-lactone 6-phosphate <=> 6-Phospho-D-gluconate. D-Glucono-1,5-lactone 6-phosphate + H2O <=> 6-Phospho-D-gluconate (R02035, EC 3.1.1.31). Catalysed by 6-phosphogluconolactonase: pgl (IS519_01120).
(3) 6-Phospho-D-gluconate <=> D-Ribulose 5-phosphate. 6-Phospho-D-gluconate + NADP+ <=> D-Ribulose 5-phosphate + CO2 + NADPH + H+ (R01528, EC 1.1.1.44). Catalysed by 6-phosphogluconate dehydrogenase: gnd (IS519_01125). Alternatively: 6-Phospho-D-gluconate + NAD+ <=> D-Ribulose 5-phosphate + CO2 + NADH + H+ (R10221, EC 1.1.1.343). Catalysed by 6-phosphogluconate dehydrogenase: gnd.
(4) D-Ribulose 5-phosphate <=> D-Xylulose 5-phosphate (R01529, EC 5.1.3.1). Catalysed by ribulose-phosphate 3-epimerase: IS519_11815.
(5) From the product of step 3: D-Ribulose 5-phosphate <=> D-Ribose 5-phosphate. D-Ribose 5-phosphate <=> D-Ribulose 5-phosphate (R01056, EC 5.3.1.6). Catalysed by ribose 5-phosphate isomerase A: rpiA (IS519_12870).
(6) D-Ribose 5-phosphate + D-Xylulose 5-phosphate <=> Sedoheptulose 7-phosphate + D-Glyceraldehyde 3-phosphate. Sedoheptulose 7-phosphate + D-Glyceraldehyde 3-phosphate <=> D-Ribose 5-phosphate + D-Xylulose 5-phosphate (R01641, EC 2.2.1.1). Catalysed by transketolase: tkt (IS519_12825), tkt (IS519_19895).
(7) Sedoheptulose 7-phosphate + D-Glyceraldehyde 3-phosphate <=> D-Erythrose 4-phosphate + D-Fructose 6-phosphate (R08575, EC 2.2.1.2). Catalysed by transaldolase: tal (IS519_19900).
(8) D-Erythrose 4-phosphate + D-Xylulose 5-phosphate <=> D-Fructose 6-phosphate + D-Glyceraldehyde 3-phosphate. D-Fructose 6-phosphate + D-Glyceraldehyde 3-phosphate <=> D-Erythrose 4-phosphate + D-Xylulose 5-phosphate (R01067, EC 2.2.1.1). Catalysed by transketolase: tkt.
(9) D-Fructose 6-phosphate <=> alpha-D-Glucose 6-phosphate. alpha-D-Glucose 6-phosphate <=> D-Fructose 6-phosphate (R13199, EC 5.3.1.9). Catalysed by glucose-6-phosphate isomerase: pgi (IS519_08925).
(10) alpha-D-Glucose 6-phosphate <=> beta-D-Glucose 6-phosphate (R02739, EC 5.1.3.15, 5.3.1.9). Catalysed by glucose-6-phosphate 1-epimerase: IS519_15355; glucose-6-phosphate isomerase: pgi.

Reaction sequence 6
(1) Acetyl-CoA + Oxaloacetate <=> Citrate. Citrate + CoA <=> Acetyl-CoA + H2O + Oxaloacetate (R00351, EC 2.3.3.1, 2.3.3.5). Catalysed by citrate synthase: IS519_15000; 2-methylcitrate synthase: prpC (IS519_01295).
(2) Citrate <=> Isocitrate. Citrate <=> cis-Aconitate + H2O (R01325, EC 4.2.1.3). Catalysed by aconitate hydratase 2 / 2-methylisocitrate dehydratase: acnB (IS519_13530). Then: Isocitrate <=> cis-Aconitate + H2O (R01900, EC 4.2.1.3). Catalysed by aconitate hydratase 2 / 2-methylisocitrate dehydratase: acnB. Alternatively: Citrate <=> Isocitrate (R01324, EC 4.2.1.3). Catalysed by aconitate hydratase 2 / 2-methylisocitrate dehydratase: acnB.
(3) Isocitrate <=> 2-Oxoglutarate. Isocitrate + NADP+ <=> Oxalosuccinate + NADPH + H+ (R01899, EC 1.1.1.42). Catalysed by isocitrate dehydrogenase: IS519_16035. Then: Oxalosuccinate <=> 2-Oxoglutarate + CO2 (R00268, EC 1.1.1.42). Catalysed by isocitrate dehydrogenase: IS519_16035. Alternatively: Isocitrate + NADP+ <=> 2-Oxoglutarate + CO2 + NADPH + H+ (R00267, EC 1.1.1.42). Catalysed by isocitrate dehydrogenase: IS519_16035.

The pathway described above: Metabolic pathways - Vibrio crassostreae
KEGG pathway vcra01100
Class: Pathway map
